One subsystem of EhepatopenaeiTH1 (maureencarey/paradigm), a genome-scale metabolic model of an organism or community that the file does not name: 7 reactions and 6 genes.
The model file names no subsystems; reactions are grouped by the subsystem or pathway that their identifiers have in BiGG, VMH, KEGG or MetaCyc, so a group may be only a fragment of its pathway.

- CTP + H+ + 0.01 Phosphatidate yeast specific -> 0.01 CDPdiacylglycerol yeast specific + Diphosphate in the cytosol. CDP Diacylglycerol synthetase  yeast specific, encoded by EHP00_255-t39_1-p1. MetaNetX MNXR97171.
- 0.01 CDPdiacylglycerol yeast specific + Myo-Inositol -> CMP + H+ + 0.01 Phosphatidyl 1D myo inositol yeast specific in the cytosol. Phosphatidylinositol synthase  yeast specific, encoded by EHP00_1107-t39_1-p1. MetaNetX MNXR102850.
- ATP + 0.01 Phosphatidyl 1D myo inositol yeast specific -> ADP + H+ + 0.01 Phosphatidyl 1D myo 3 inositol yeast specific in the cytosol. 1 phosphatidylinositol 3 kinase  yeast specific, encoded by EHP00_1874-t39_1-p1 or EHP00_460-t39_1-p1. MetaNetX MNXR102847.
- ATP + 0.01 Phosphatidyl 1D myo 3 inositol yeast specific -> ADP + H+ + 0.01 1 Phosphatidyl D myo inositol 3 5 bisphosphate yeast specific in the cytosol. Phosphatidylinositol 3 phosphate 5 kinase  yeast specfic, encoded by EHP00_9-t39_1-p1. MetaNetX MNXR102710.
- H2O + 0.01 1 Phosphatidyl D myo inositol 3 5 bisphosphate yeast specific -> Phosphate + 0.01 Phosphatidyl 1D myo 3 inositol yeast specific in the cytosol. 1 phosphatidylinositol 3 5 bisphosphate 5 phosphatase  yeast specific, encoded by EHP00_2436-t39_1-p1. MetaNetX MNXR102701.
- H2O + 0.01 1 Phosphatidyl D myo inositol 4 5 bisphosphate yeast specific -> Phosphate + 0.01 Phosphatidyl 1D myo 4 inositol yeast specific in the cytosol. 1 phosphatidylinositol 4 5 bisphosphate 5 phosphatase  yeast specific, encoded by EHP00_2436-t39_1-p1. MetaNetX MNXR102712.
- ATP + 0.01 Phosphatidyl 1D myo 4 inositol yeast specific -> ADP + H+ + 0.01 1 Phosphatidyl D myo inositol 4 5 bisphosphate yeast specific in the cytosol. Phosphatidylinositol 4 phosphate 5 kinase  yeast specfic, encoded by EHP00_9-t39_1-p1. MetaNetX MNXR102788.

Genes: EHP00_2436-t39_1-p1, EHP00_1874-t39_1-p1, EHP00_460-t39_1-p1, EHP00_9-t39_1-p1, EHP00_1107-t39_1-p1, EHP00_255-t39_1-p1

Subsystem: Phospholipid Biosynthesis